AGORA2 Fusobacterium necrophorum D12: Reactions with no subsystem
Organism: Fusobacterium necrophorum D12
2 reactions.

- ADP [cytosol] + 4 H+ [periplasm] + phosphate [cytosol] → ATP [cytosol] + H2O [cytosol] + 3 H+ [cytosol]. ATP synthase (four protons for one ATP), periplasmatic, no gene assigned.
- 0.0078094 acyl carrier protein + 0.092476 Peptidoglycan polymer (n subunits) + 0.50006 L-alanine + 0.0078094 S-Adenosyl-L-methionine + 0.28827 L-arginine + 0.23468 L-asparagine + 0.23468 L-aspartate + 40.1701 ATP + 0.0078094 calcium(2+) + 0.0078094 Chloride + 0.0078094 CoA + 0.0078094 Co2+ + 0.025039 core oligosaccharide lipid A + 0.12988 CTP + 0.0078094 Cu2+ + 0.08898 L-cysteine + 0.011747 dATP + 0.011747 dCTP + 0.011747 dGTP + DNA replication + 0.02504 dTDP-L-rhamnose + 0.011747 dTTP + 0.0078094 FAD + 0.0078094 Fe2+ + 0.0078094 Fe3+ + 0.25601 L-glutamine + 0.25601 L-glutamate + 0.5958 Glycine + 0.2091 GTP + 34.7965 H2O + 0.092623 L-histidine + 0.28255 L-isoleucine + 0.0078094 potassium + 0.02504 KDO(2)-lipid IV(A) with laurate + 0.43866 L-leucine + 0.33355 L-lysine + 0.14934 L-methionine + 0.0078094 magnesium + 0.0078094 Mn2+ + 0.0078094 NAD+ + 0.0078094 NADP+ + 0.18056 L-phenylalanine + 0.21543 L-proline + Protein biosynthesis + 0.0078094 Pyridoxal 5-phosphate + 0.0078094 Riboflavin + RNA transcription + 0.2097 L-serine + 0.0078094 sulfate + 0.24665 L-threonine + 0.055157 L-tryptophan + 0.13425 L-tyrosine + 0.092476 Undecaprenyl diphosphate + 0.14027 UTP + 0.4116 L-valine + 0.0078094 Zinc → 0.092476 Peptidoglycan polymer (n-1 subunits) + 40 ADP + 0.0078094 apoprotein + Produced biomass + 40 H+ + 39.9922 phosphate + 0.6024 Diphosphate in the cytosol. biomass525, no gene assigned.